A KEGG organism pathway
Organism: Providencia stuartii BE2467 (Prokaryotes > Bacteria > Enterobacteria > Providencia)
The steps and any description are KEGG's general ones. This genome's genes are matched to them by orthology.
Only part of this genome's gene assignments is listed here.

[Reaction sequence 1]
Step 1: Pyruvate => (S)-2-Acetolactate. (S)-2-Acetolactate + CO2 <=> 2 Pyruvate (R00226, EC 2.2.1.6). Catalysed by acetolactate synthase I/II/III large subunit: BGK56_01070, BGK56_07160, BGK56_10965, BGK56_14510; acetolactate synthase I/III small subunit: BGK56_07155, BGK56_10960; acetolactate synthase II small subunit: ilvM (BGK56_14515).
Step 2: (S)-2-Acetolactate <=> 3-Hydroxy-3-methyl-2-oxobutanoic acid (R05071, EC 1.1.1.86). Catalysed by ketol-acid reductoisomerase: BGK56_14540.
Step 3: 3-Hydroxy-3-methyl-2-oxobutanoic acid => (R)-2,3-Dihydroxy-3-methylbutanoate. (R)-2,3-Dihydroxy-3-methylbutanoate + NADP+ <=> 3-Hydroxy-3-methyl-2-oxobutanoic acid + NADPH + H+ (R04440, EC 1.1.1.86). Catalysed by ketol-acid reductoisomerase: BGK56_14540.
  Alternative to steps 2-3: (S)-2-Acetolactate => (R)-2,3-Dihydroxy-3-methylbutanoate. (R)-2,3-Dihydroxy-3-methylbutanoate + NADP+ <=> (S)-2-Acetolactate + NADPH + H+ (R04439, EC 1.1.1.86). Catalysed by ketol-acid reductoisomerase: BGK56_14540.
Step 4: (R)-2,3-Dihydroxy-3-methylbutanoate => 3-Methyl-2-oxobutanoic acid. (R)-2,3-Dihydroxy-3-methylbutanoate <=> 3-Methyl-2-oxobutanoic acid + H2O (R04441, EC 4.2.1.9). Catalysed by dihydroxy-acid dehydratase: BGK56_14525.
Step 5: 3-Methyl-2-oxobutanoic acid <=> L-Valine. L-Valine + 2-Oxoglutarate <=> 3-Methyl-2-oxobutanoic acid + L-Glutamate (R01214, EC 2.6.1.42). Catalysed by branched-chain amino acid aminotransferase: BGK56_14520.
Step 6: New starting compound: 2-Oxobutanoate => (S)-2-Aceto-2-hydroxybutanoate. Pyruvate + 2-Oxobutanoate <=> (S)-2-Aceto-2-hydroxybutanoate + CO2 (R08648, EC 2.2.1.6). Catalysed by acetolactate synthase I/II/III large subunit: BGK56_01070, BGK56_07160, BGK56_10965, BGK56_14510; acetolactate synthase I/III small subunit: BGK56_07155, BGK56_10960; acetolactate synthase II small subunit: ilvM.
Step 7: (S)-2-Aceto-2-hydroxybutanoate <=> (R)-3-Hydroxy-3-methyl-2-oxopentanoate (R05069, EC 1.1.1.86). Catalysed by ketol-acid reductoisomerase: BGK56_14540.
Step 8: (R)-3-Hydroxy-3-methyl-2-oxopentanoate => (R)-2,3-Dihydroxy-3-methylpentanoate. (R)-2,3-Dihydroxy-3-methylpentanoate + NADP+ <=> (R)-3-Hydroxy-3-methyl-2-oxopentanoate + NADPH + H+ (R05068, EC 1.1.1.86). Catalysed by ketol-acid reductoisomerase: BGK56_14540.
Step 9: (R)-2,3-Dihydroxy-3-methylpentanoate => (S)-3-Methyl-2-oxopentanoic acid. (R)-2,3-Dihydroxy-3-methylpentanoate <=> (S)-3-Methyl-2-oxopentanoic acid + H2O (R05070, EC 4.2.1.9). Catalysed by dihydroxy-acid dehydratase: BGK56_14525.
Step 10: (S)-3-Methyl-2-oxopentanoic acid <=> L-Isoleucine. L-Isoleucine + 2-Oxoglutarate <=> (S)-3-Methyl-2-oxopentanoic acid + L-Glutamate (R02199, EC 2.6.1.42). Catalysed by branched-chain amino acid aminotransferase: BGK56_14520.

[Reaction sequence 2]
Step 1: L-Aspartate => 4-Phospho-L-aspartate. ATP + L-Aspartate <=> ADP + 4-Phospho-L-aspartate (R00480, EC 2.7.2.4). Catalysed by aspartate kinase: BGK56_11435; bifunctional aspartokinase / homoserine dehydrogenase 1: BGK56_10360; bifunctional aspartokinase / homoserine dehydrogenase 2: BGK56_14085.
Step 2: 4-Phospho-L-aspartate => L-Aspartate 4-semialdehyde. L-Aspartate 4-semialdehyde + Orthophosphate + NADP+ <=> 4-Phospho-L-aspartate + NADPH + H+ (R02291, EC 1.2.1.11). Catalysed by aspartate-semialdehyde dehydrogenase: BGK56_13430.
Step 3: L-Aspartate 4-semialdehyde => (2S,4S)-4-Hydroxy-2,3,4,5-tetrahydrodipicolinate. L-Aspartate 4-semialdehyde + Pyruvate <=> (2S,4S)-4-Hydroxy-2,3,4,5-tetrahydrodipicolinate + H2O (R10147, EC 4.3.3.7). Catalysed by 4-hydroxy-tetrahydrodipicolinate synthase: BGK56_04110.
Step 4: (2S,4S)-4-Hydroxy-2,3,4,5-tetrahydrodipicolinate => 2,3,4,5-Tetrahydrodipicolinate. 2,3,4,5-Tetrahydrodipicolinate + NAD+ + H2O <=> (2S,4S)-4-Hydroxy-2,3,4,5-tetrahydrodipicolinate + NADH + H+ (R04198, EC 1.17.1.8). Catalysed by 4-hydroxy-tetrahydrodipicolinate reductase: BGK56_10160. Alternatively: 2,3,4,5-Tetrahydrodipicolinate + NADP+ + H2O <=> (2S,4S)-4-Hydroxy-2,3,4,5-tetrahydrodipicolinate + NADPH + H+ (R04199, EC 1.17.1.8). Catalysed by 4-hydroxy-tetrahydrodipicolinate reductase: BGK56_10160.
Step 5: 2,3,4,5-Tetrahydrodipicolinate => N-Succinyl-2-L-amino-6-oxoheptanedioate. Succinyl-CoA + 2,3,4,5-Tetrahydrodipicolinate + H2O <=> CoA + N-Succinyl-2-L-amino-6-oxoheptanedioate (R04365, EC 2.3.1.117). Catalysed by 2,3,4,5-tetrahydropyridine-2,6-dicarboxylate N-succinyltransferase: BGK56_17805.
Step 6: N-Succinyl-2-L-amino-6-oxoheptanedioate => N-Succinyl-LL-2,6-diaminoheptanedioate. N-Succinyl-LL-2,6-diaminoheptanedioate + 2-Oxoglutarate <=> N-Succinyl-2-L-amino-6-oxoheptanedioate + L-Glutamate (R04475, EC 2.6.1.17). Catalysed by acetylornithine/N-succinyldiaminopimelate aminotransferase: BGK56_11815.
Step 7: N-Succinyl-LL-2,6-diaminoheptanedioate => LL-2,6-Diaminoheptanedioate. N-Succinyl-LL-2,6-diaminoheptanedioate + H2O <=> Succinate + LL-2,6-Diaminoheptanedioate (R02734, EC 3.5.1.18). Catalysed by succinyl-diaminopimelate desuccinylase: BGK56_04025.
Step 8: LL-2,6-Diaminoheptanedioate <=> meso-2,6-Diaminoheptanedioate (R02735, EC 5.1.1.7). Catalysed by diaminopimelate epimerase: BGK56_14695.
Step 9: meso-2,6-Diaminoheptanedioate => L-Lysine. meso-2,6-Diaminoheptanedioate <=> L-Lysine + CO2 (R00451, EC 4.1.1.20). Catalysed by diaminopimelate decarboxylase: BGK56_08845, BGK56_13335.

[Reaction sequence 3]
Step 1: 5-Phospho-alpha-D-ribose 1-diphosphate => 1-(5-Phospho-D-ribosyl)-ATP. 1-(5-Phospho-D-ribosyl)-ATP + Diphosphate <=> ATP + 5-Phospho-alpha-D-ribose 1-diphosphate (R01071, EC 2.4.2.17). Catalysed by ATP phosphoribosyltransferase: BGK56_19140.
Step 2: 1-(5-Phospho-D-ribosyl)-ATP => Phosphoribosyl-AMP. 1-(5-Phospho-D-ribosyl)-ATP + H2O <=> Phosphoribosyl-AMP + Diphosphate (R04035, EC 3.6.1.31). Catalysed by phosphoribosyl-AMP cyclohydrolase / phosphoribosyl-ATP pyrophosphohydrolase: BGK56_19105.
Step 3: Phosphoribosyl-AMP => 5-(5-Phospho-D-ribosylaminoformimino)-1-(5-phosphoribosyl)-imidazole-4-carboxamide. Phosphoribosyl-AMP + H2O <=> 5-(5-Phospho-D-ribosylaminoformimino)-1-(5-phosphoribosyl)-imidazole-4-carboxamide (R04037, EC 3.5.4.19). Catalysed by phosphoribosyl-AMP cyclohydrolase / phosphoribosyl-ATP pyrophosphohydrolase: BGK56_19105.
Step 4: 5-(5-Phospho-D-ribosylaminoformimino)-1-(5-phosphoribosyl)-imidazole-4-carboxamide <=> N-(5'-Phospho-D-1'-ribulosylformimino)-5-amino-1-(5''-phospho-D-ribosyl)-4-imidazolecarboxamide (R04640, EC 5.3.1.16). Catalysed by phosphoribosylformimino-5-aminoimidazole carboxamide ribotide isomerase: BGK56_19115.
Step 5: N-(5'-Phospho-D-1'-ribulosylformimino)-5-amino-1-(5''-phospho-D-ribosyl)-4-imidazolecarboxamide => D-erythro-1-(Imidazol-4-yl)glycerol 3-phosphate. N-(5'-Phospho-D-1'-ribulosylformimino)-5-amino-1-(5''-phospho-D-ribosyl)-4-imidazolecarboxamide + L-Glutamine <=> D-erythro-1-(Imidazol-4-yl)glycerol 3-phosphate + 1-(5'-Phosphoribosyl)-5-amino-4-imidazolecarboxamide + L-Glutamate (R04558, EC 4.3.2.10). Catalysed by imidazole glycerol-phosphate synthase subunit HisF: BGK56_19110; imidazole glycerol-phosphate synthase subunit HisH: BGK56_19120.
Step 6: D-erythro-1-(Imidazol-4-yl)glycerol 3-phosphate => 3-(Imidazol-4-yl)-2-oxopropyl phosphate. D-erythro-1-(Imidazol-4-yl)glycerol 3-phosphate <=> 3-(Imidazol-4-yl)-2-oxopropyl phosphate + H2O (R03457, EC 4.2.1.19). Catalysed by imidazoleglycerol-phosphate dehydratase / histidinol-phosphatase: BGK56_19125.
Step 7: 3-(Imidazol-4-yl)-2-oxopropyl phosphate => L-Histidinol phosphate. L-Histidinol phosphate + 2-Oxoglutarate <=> 3-(Imidazol-4-yl)-2-oxopropyl phosphate + L-Glutamate (R03243, EC 2.6.1.9). Catalysed by histidinol-phosphate aminotransferase: BGK56_04310, BGK56_19130.
Step 8: L-Histidinol phosphate => L-Histidinol. L-Histidinol phosphate + H2O <=> L-Histidinol + Orthophosphate (R03013, EC 3.1.3.15). Catalysed by imidazoleglycerol-phosphate dehydratase / histidinol-phosphatase: BGK56_19125; histidinol-phosphatase: BGK56_11025.
Step 9: L-Histidinol => L-Histidinal. L-Histidinol + NAD+ <=> L-Histidinal + NADH + H+ (R03012, EC 1.1.1.23). Catalysed by histidinol dehydrogenase: BGK56_19135.
Step 10: L-Histidinal => L-Histidine. L-Histidinal + H2O + NAD+ <=> L-Histidine + NADH + H+ (R01163, EC 1.1.1.23). Catalysed by histidinol dehydrogenase: BGK56_19135.

[Reaction sequence 4]
Step 1: Chorismate => Anthranilate. Chorismate + Ammonia <=> Anthranilate + Pyruvate + H2O (R00985, EC 4.1.3.27). Catalysed by anthranilate synthase component I: BGK56_03490; anthranilate synthase component II: BGK56_03495. Alternatively: Chorismate + L-Glutamine <=> Anthranilate + Pyruvate + L-Glutamate (R00986, EC 4.1.3.27). Catalysed by anthranilate synthase component I: BGK56_03490; anthranilate synthase component II: BGK56_03495.
Step 2: Anthranilate => N-(5-Phospho-D-ribosyl)anthranilate. N-(5-Phospho-D-ribosyl)anthranilate + Diphosphate <=> Anthranilate + 5-Phospho-alpha-D-ribose 1-diphosphate (R01073, EC 2.4.2.18). Catalysed by anthranilate phosphoribosyltransferase: BGK56_03500.
Step 3: N-(5-Phospho-D-ribosyl)anthranilate <=> 1-(2-Carboxyphenylamino)-1-deoxy-D-ribulose 5-phosphate (R03509, EC 5.3.1.24). Catalysed by indole-3-glycerol phosphate synthase / phosphoribosylanthranilate isomerase: BGK56_03505.
Step 4: 1-(2-Carboxyphenylamino)-1-deoxy-D-ribulose 5-phosphate => Indoleglycerol phosphate. 1-(2-Carboxyphenylamino)-1-deoxy-D-ribulose 5-phosphate <=> Indoleglycerol phosphate + CO2 + H2O (R03508, EC 4.1.1.48). Catalysed by indole-3-glycerol phosphate synthase / phosphoribosylanthranilate isomerase: BGK56_03505.
Step 5: Indoleglycerol phosphate => L-Tryptophan. L-Serine + Indoleglycerol phosphate <=> L-Tryptophan + D-Glyceraldehyde 3-phosphate + H2O (R02722, EC 4.2.1.20). Catalysed by tryptophan synthase alpha chain: BGK56_03515; tryptophan synthase beta chain: BGK56_03510.

[Reaction sequence 5]
Step 1: Glycerone phosphate <=> D-Glyceraldehyde 3-phosphate. D-Glyceraldehyde 3-phosphate <=> Glycerone phosphate (R01015, EC 5.3.1.1). Catalysed by triosephosphate isomerase (TIM): BGK56_13950.
Step 2: D-Glyceraldehyde 3-phosphate <=> 3-Phospho-D-glyceroyl phosphate. D-Glyceraldehyde 3-phosphate + Orthophosphate + NAD+ <=> 3-Phospho-D-glyceroyl phosphate + NADH + H+ (R01061, EC 1.2.1.12). Catalysed by glyceraldehyde 3-phosphate dehydrogenase (phosphorylating): BGK56_03695.
Step 3: 3-Phospho-D-glyceroyl phosphate <=> 3-Phospho-D-glycerate. ATP + 3-Phospho-D-glycerate <=> ADP + 3-Phospho-D-glyceroyl phosphate (R01512, EC 2.7.2.3). Catalysed by phosphoglycerate kinase: BGK56_09660.
Step 4: 3-Phospho-D-glycerate <=> 2-Phospho-D-glycerate. 2-Phospho-D-glycerate <=> 3-Phospho-D-glycerate (R01518, EC 5.4.2.11). Catalysed by 2,3-bisphosphoglycerate-dependent phosphoglycerate mutase: gpmA (BGK56_18685); 2,3-bisphosphoglycerate-dependent phosphoglycerate mutase: BGK56_10380.
Step 5: 2-Phospho-D-glycerate <=> Phosphoenolpyruvate. 2-Phospho-D-glycerate <=> Phosphoenolpyruvate + H2O (R00658, EC 4.2.1.11). Catalysed by enolase 1/2/3: BGK56_07905.
Step 6: Phosphoenolpyruvate => Pyruvate. ATP + Pyruvate <=> ADP + Phosphoenolpyruvate (R00200, EC 2.7.1.40). Catalysed by pyruvate kinase: BGK56_01580, BGK56_02315.

[Reaction sequence 6]
Step 1: L-Aspartate => 4-Phospho-L-aspartate. Reaction R00480 (BGK56_11435, BGK56_10360, BGK56_14085), as in step 1 of reaction sequence 2.
Step 2: 4-Phospho-L-aspartate => L-Aspartate 4-semialdehyde. Reaction R02291 (BGK56_13430), as in step 2 of reaction sequence 2.
Step 3: L-Aspartate 4-semialdehyde => L-Homoserine. L-Homoserine + NAD+ <=> L-Aspartate 4-semialdehyde + NADH + H+ (R01773, EC 1.1.1.3). Catalysed by bifunctional aspartokinase / homoserine dehydrogenase 1: BGK56_10360; bifunctional aspartokinase / homoserine dehydrogenase 2: BGK56_14085. Alternatively: L-Homoserine + NADP+ <=> L-Aspartate 4-semialdehyde + NADPH + H+ (R01775, EC 1.1.1.3). Catalysed by bifunctional aspartokinase / homoserine dehydrogenase 1: BGK56_10360; bifunctional aspartokinase / homoserine dehydrogenase 2: BGK56_14085.
Step 4: L-Homoserine => O-Phospho-L-homoserine. ATP + L-Homoserine <=> ADP + O-Phospho-L-homoserine (R01771, EC 2.7.1.39). Catalysed by homoserine kinase: BGK56_10355.
Step 5: O-Phospho-L-homoserine => L-Threonine. O-Phospho-L-homoserine + H2O <=> L-Threonine + Orthophosphate (R01466, EC 4.2.3.1). Catalysed by threonine synthase: BGK56_10350.

[Reaction sequence 7]
Step 1: L-Glutamate => N-Acetyl-L-glutamate. Acetyl-CoA + L-Glutamate <=> CoA + N-Acetyl-L-glutamate (R00259, EC 2.3.1.1). Catalysed by amino-acid N-acetyltransferase: BGK56_17350.
Step 2: N-Acetyl-L-glutamate => N-Acetyl-L-glutamate 5-phosphate. ATP + N-Acetyl-L-glutamate <=> ADP + N-Acetyl-L-glutamate 5-phosphate (R02649, EC 2.7.2.8). Catalysed by acetylglutamate kinase: BGK56_14120.
Step 3: N-Acetyl-L-glutamate 5-phosphate => N-Acetyl-L-glutamate 5-semialdehyde. N-Acetyl-L-glutamate 5-semialdehyde + Orthophosphate + NADP+ <=> N-Acetyl-L-glutamate 5-phosphate + NADPH + H+ (R03443, EC 1.2.1.38). Catalysed by N-acetyl-gamma-glutamyl-phosphate reductase: BGK56_14115.
Step 4: N-Acetyl-L-glutamate 5-semialdehyde => N-Acetylornithine. N-Acetylornithine + 2-Oxoglutarate <=> N-Acetyl-L-glutamate 5-semialdehyde + L-Glutamate (R02283, EC 2.6.1.11). Catalysed by acetylornithine/N-succinyldiaminopimelate aminotransferase: BGK56_11815.
Step 5: N-Acetylornithine => L-Ornithine. N-Acetylornithine + H2O <=> Acetate + L-Ornithine (R00669, EC 3.5.1.16). Catalysed by acetylornithine deacetylase: BGK56_14110.

[Reaction sequence 8]
Step 1: D-Fructose 6-phosphate + D-Glyceraldehyde 3-phosphate <=> D-Erythrose 4-phosphate + D-Xylulose 5-phosphate (R01067, EC 2.2.1.1). Catalysed by transketolase: BGK56_09670.
Step 2: D-Erythrose 4-phosphate + D-Fructose 6-phosphate <=> Sedoheptulose 7-phosphate + D-Glyceraldehyde 3-phosphate. Sedoheptulose 7-phosphate + D-Glyceraldehyde 3-phosphate <=> D-Erythrose 4-phosphate + D-Fructose 6-phosphate (R08575, EC 2.2.1.2). Catalysed by transaldolase: BGK56_10325.
Step 3: Sedoheptulose 7-phosphate + D-Glyceraldehyde 3-phosphate <=> D-Ribose 5-phosphate + D-Xylulose 5-phosphate (R01641, EC 2.2.1.1). Catalysed by transketolase: BGK56_09670.
Step 4: D-Xylulose 5-phosphate <=> D-Ribulose 5-phosphate. D-Ribulose 5-phosphate <=> D-Xylulose 5-phosphate (R01529, EC 5.1.3.1). Catalysed by ribulose-phosphate 3-epimerase: BGK56_13060.
Step 5: D-Ribulose 5-phosphate <=> D-Ribose 5-phosphate. D-Ribose 5-phosphate <=> D-Ribulose 5-phosphate (R01056, EC 5.3.1.6). Catalysed by ribose 5-phosphate isomerase A: BGK56_06890.

[Reaction sequence 9]
Step 1: 3-Phospho-D-glycerate <=> 3-Phosphonooxypyruvate. 3-Phospho-D-glycerate + NAD+ <=> 3-Phosphonooxypyruvate + NADH + H+ (R01513, EC 1.1.1.95). Catalysed by D-3-phosphoglycerate dehydrogenase / 2-oxoglutarate reductase: BGK56_06880, BGK56_12935.
Step 2: 3-Phosphonooxypyruvate <=> O-Phospho-L-serine. O-Phospho-L-serine + 2-Oxoglutarate <=> 3-Phosphonooxypyruvate + L-Glutamate (R04173, EC 2.6.1.52). Catalysed by phosphoserine aminotransferase: BGK56_19450.
Step 3: O-Phospho-L-serine => L-Serine. O-Phospho-L-serine + H2O <=> L-Serine + Orthophosphate (R00582, EC 3.1.3.3). Catalysed by phosphoserine phosphatase: BGK56_10420.

[Reaction sequence 10]
Step 1: Chorismate <=> Prephenate (R01715, EC 5.4.99.5). Catalysed by chorismate mutase / prephenate dehydratase: BGK56_08605; chorismate mutase / prephenate dehydrogenase: tyrA (BGK56_08615).
Step 2: Prephenate => Phenylpyruvate. Prephenate <=> Phenylpyruvate + H2O + CO2 (R01373, EC 4.2.1.51). Catalysed by chorismate mutase / prephenate dehydratase: BGK56_08605.
Step 3: Phenylpyruvate => L-Phenylalanine. L-Phenylalanine + 2-Oxoglutarate <=> Phenylpyruvate + L-Glutamate (R00694, EC 2.6.1.1, 2.6.1.57, 2.6.1.9). Catalysed by aspartate aminotransferase: BGK56_19550; histidinol-phosphate aminotransferase: BGK56_04310, BGK56_19130; aromatic-amino-acid transaminase: BGK56_11000.

[Reaction sequence 11]
Step 1: Chorismate => Prephenate. Reaction R01715 (BGK56_08605, tyrA), as in step 1 of reaction sequence 10.
Step 2: Prephenate => 3-(4-Hydroxyphenyl)pyruvate. Prephenate + NAD+ <=> 3-(4-Hydroxyphenyl)pyruvate + CO2 + NADH + H+ (R01728, EC 1.3.1.12). Catalysed by chorismate mutase / prephenate dehydrogenase: tyrA.
Step 3: 3-(4-Hydroxyphenyl)pyruvate => L-Tyrosine. L-Tyrosine + 2-Oxoglutarate <=> 3-(4-Hydroxyphenyl)pyruvate + L-Glutamate (R00734, EC 2.6.1.1, 2.6.1.57, 2.6.1.9). Catalysed by aspartate aminotransferase: BGK56_19550; histidinol-phosphate aminotransferase: BGK56_04310, BGK56_19130; aromatic-amino-acid transaminase: BGK56_11000.

[Reaction sequence 12]
Step 1: Oxaloacetate + Acetyl-CoA => Citrate. Citrate + CoA <=> Acetyl-CoA + H2O + Oxaloacetate (R00351, EC 2.3.3.1, 2.3.3.5). Catalysed by citrate synthase: BGK56_18535; 2-methylcitrate synthase: BGK56_06680.
Step 2: Citrate => Isocitrate. Citrate <=> cis-Aconitate + H2O (R01325, EC 4.2.1.3). Catalysed by aconitate hydratase: BGK56_03425; aconitate hydratase 2 / 2-methylisocitrate dehydratase: BGK56_06980. Then: Isocitrate <=> cis-Aconitate + H2O (R01900, EC 4.2.1.3). Catalysed by aconitate hydratase: BGK56_03425; aconitate hydratase 2 / 2-methylisocitrate dehydratase: BGK56_06980. Alternatively: Citrate <=> Isocitrate (R01324, EC 4.2.1.3). Catalysed by aconitate hydratase: BGK56_03425; aconitate hydratase 2 / 2-methylisocitrate dehydratase: BGK56_06980.
Step 3: Isocitrate => 2-Oxoglutarate. Isocitrate + NADP+ <=> Oxalosuccinate + NADPH + H+ (R01899, EC 1.1.1.42). Catalysed by isocitrate dehydrogenase: BGK56_04785. Then: Oxalosuccinate <=> 2-Oxoglutarate + CO2 (R00268, EC 1.1.1.42). Catalysed by isocitrate dehydrogenase: BGK56_04785. Alternatively: Isocitrate + NADP+ <=> 2-Oxoglutarate + CO2 + NADPH + H+ (R00267, EC 1.1.1.42). Catalysed by isocitrate dehydrogenase: BGK56_04785.

[Reaction sequence 13]
Step 1: L-Glutamate => L-Glutamyl 5-phosphate. ATP + L-Glutamate <=> ADP + L-Glutamyl 5-phosphate (R00239, EC 2.7.2.11). Catalysed by glutamate 5-kinase: BGK56_08735.
Step 2: L-Glutamyl 5-phosphate => L-Glutamate 5-semialdehyde. L-Glutamate 5-semialdehyde + Orthophosphate + NADP+ <=> L-Glutamyl 5-phosphate + NADPH + H+ (R03313, EC 1.2.1.41). Catalysed by glutamate-5-semialdehyde dehydrogenase: BGK56_08730.
Step 3: L-Glutamate 5-semialdehyde => (S)-1-Pyrroline-5-carboxylate. L-Glutamate 5-semialdehyde <=> (S)-1-Pyrroline-5-carboxylate + H2O (R03314). Non-enzymatic.
Step 4: (S)-1-Pyrroline-5-carboxylate => L-Proline. L-Proline + NADP+ <=> (S)-1-Pyrroline-5-carboxylate + NADPH + H+ (R01251, EC 1.5.1.2). Catalysed by pyrroline-5-carboxylate reductase: BGK56_08900.

[Reaction sequence 14]
Step 1: Carbamoyl phosphate + L-Ornithine => L-Citrulline. Carbamoyl phosphate + L-Ornithine <=> Orthophosphate + L-Citrulline (R01398, EC 2.1.3.3). Catalysed by ornithine carbamoyltransferase: BGK56_15350.
Step 2: L-Citrulline + L-Aspartate => N-(L-Arginino)succinate. ATP + L-Citrulline + L-Aspartate <=> AMP + Diphosphate + N-(L-Arginino)succinate (R01954, EC 6.3.4.5). Catalysed by argininosuccinate synthase: BGK56_14125.
Step 3: N-(L-Arginino)succinate => L-Arginine + Fumarate. N-(L-Arginino)succinate <=> Fumarate + L-Arginine (R01086, EC 4.3.2.1). Catalysed by argininosuccinate lyase: BGK56_14130.

[Reaction sequence 15]
Step 1: L-Serine => O-Acetyl-L-serine. L-Serine + Acetyl-CoA <=> O-Acetyl-L-serine + CoA (R00586, EC 2.3.1.30). Catalysed by serine O-acetyltransferase: BGK56_13810.
Step 2: O-Acetyl-L-serine + Hydrogen sulfide => L-Cysteine. O-Acetyl-L-serine + Hydrogen sulfide <=> L-Cysteine + Acetate (R00897, EC 2.5.1.47). Catalysed by cysteine synthase: BGK56_06200.

[Reaction sequence 16 (genes listed for only part of it)]
Step 1: L-Aspartate => 4-Phospho-L-aspartate. Reaction R00480 (BGK56_11435, BGK56_10360, BGK56_14085), as in step 1 of reaction sequence 2.
Step 2: 4-Phospho-L-aspartate => L-Aspartate 4-semialdehyde. Reaction R02291 (BGK56_13430), as in step 2 of reaction sequence 2.
Step 3: L-Aspartate 4-semialdehyde => L-Homoserine. Reaction R01773 (BGK56_10360, BGK56_14085), as in step 3 of reaction sequence 6. Alternatively: Reaction R01775 (BGK56_10360, BGK56_14085), as in step 3 of reaction sequence 6.
Step 4: L-Homoserine => O-Succinyl-L-homoserine. Succinyl-CoA + L-Homoserine <=> CoA + O-Succinyl-L-homoserine (R01777, EC 2.3.1.46). Catalysed by homoserine O-succinyltransferase/O-acetyltransferase: BGK56_11505.
Step 5: O-Succinyl-L-homoserine => L-Cystathionine. O-Succinyl-L-homoserine + L-Cysteine <=> L-Cystathionine + Succinate (R03260, EC 2.5.1.48). Catalysed by cystathionine gamma-synthase: BGK56_14080.
Step 6: From the product of step 3: L-Homoserine => O-Phospho-L-homoserine. Reaction R01771 (BGK56_10355), as in step 4 of reaction sequence 6.
Step 7: O-Phospho-L-homoserine => L-Cystathionine. Reaction R13363.
Step 8: L-Cystathionine => L-Homocysteine. Reaction R01286.
Step 9: L-Homocysteine => L-Methionine. 5-Methyltetrahydrofolate + L-Homocysteine <=> Tetrahydrofolate + L-Methionine (R00946, EC 2.1.1.13). Catalysed by 5-methyltetrahydrofolate--homocysteine methyltransferase: BGK56_11455. Alternatively: 5-Methyltetrahydropteroyltri-L-glutamate + L-Homocysteine <=> Tetrahydropteroyltri-L-glutamate + L-Methionine (R04405, EC 2.1.1.14). Catalysed by 5-methyltetrahydropteroyltriglutamate--homocysteine methyltransferase: BGK56_10915.

[Reaction sequence 17 (genes listed for only part of it)]
Step 1: Phosphoenolpyruvate + D-Erythrose 4-phosphate => 2-Dehydro-3-deoxy-D-arabino-heptonate 7-phosphate. Phosphoenolpyruvate + D-Erythrose 4-phosphate + H2O <=> 2-Dehydro-3-deoxy-D-arabino-heptonate 7-phosphate + Orthophosphate (R01826, EC 2.5.1.54). Catalysed by 3-deoxy-7-phosphoheptulonate synthase: BGK56_01510, BGK56_08620, BGK56_18675.
Step 2: 2-Dehydro-3-deoxy-D-arabino-heptonate 7-phosphate => 3-Dehydroquinate. 2-Dehydro-3-deoxy-D-arabino-heptonate 7-phosphate <=> 3-Dehydroquinate + Orthophosphate (R03083, EC 4.2.3.4). Catalysed by 3-dehydroquinate synthase: BGK56_13045.
Step 3: 3-Dehydroquinate => 3-Dehydroshikimate. 3-Dehydroquinate <=> 3-Dehydroshikimate + H2O (R03084, EC 4.2.1.10). Catalysed by 3-dehydroquinate dehydratase II: BGK56_16285.
Step 4: 3-Dehydroshikimate => Shikimate. Reaction R02413.
Step 5: Shikimate => Shikimate 3-phosphate. ATP + Shikimate <=> ADP + Shikimate 3-phosphate (R02412, EC 2.7.1.71). Catalysed by shikimate kinase: BGK56_08725, BGK56_13040.
Step 6: Shikimate 3-phosphate => 5-O-(1-Carboxyvinyl)-3-phosphoshikimate. Phosphoenolpyruvate + Shikimate 3-phosphate <=> Orthophosphate + 5-O-(1-Carboxyvinyl)-3-phosphoshikimate (R03460, EC 2.5.1.19). Catalysed by 3-phosphoshikimate 1-carboxyvinyltransferase: BGK56_19455.
Step 7: 5-O-(1-Carboxyvinyl)-3-phosphoshikimate => Chorismate. Reaction R01714.

[Reaction sequence 18 (genes listed for only part of it)]
Step 1: Pyruvate => (R)-2-Methylmalate. Reaction R07399.
Step 2: (R)-2-Methylmalate => 2-Methylmaleate. (R)-2-Methylmalate <=> 2-Methylmaleate + H2O (R03896, EC 4.2.1.35). Catalysed by 3-isopropylmalate/(R)-2-methylmalate dehydratase large subunit: BGK56_07185; 3-isopropylmalate/(R)-2-methylmalate dehydratase small subunit: BGK56_07190.
Step 3: 2-Methylmaleate => D-erythro-3-Methylmalate. 2-Methylmaleate + H2O <=> D-erythro-3-Methylmalate (R03898, EC 4.2.1.35). Catalysed by 3-isopropylmalate/(R)-2-methylmalate dehydratase large subunit: BGK56_07185; 3-isopropylmalate/(R)-2-methylmalate dehydratase small subunit: BGK56_07190.
Step 4: D-erythro-3-Methylmalate => 2-Oxobutanoate. 2-Oxobutanoate + CO2 + NADH + H+ <=> D-erythro-3-Methylmalate + NAD+ (R00994, EC 1.1.1.85). Catalysed by 3-isopropylmalate dehydrogenase: BGK56_07180.

[Reaction sequence 19 (genes listed for only part of it)]
Step 1: L-Methionine => S-Adenosyl-L-methionine. Orthophosphate + Diphosphate + S-Adenosyl-L-methionine <=> ATP + L-Methionine + H2O (R00177, EC 2.5.1.6). Catalysed by S-adenosylmethionine synthetase: BGK56_07240.
Step 2: S-Adenosyl-L-methionine => S-Adenosyl-L-homocysteine. Reaction R10404.
Step 3: S-Adenosyl-L-homocysteine => S-Ribosyl-L-homocysteine. S-Adenosyl-L-homocysteine + H2O <=> S-Ribosyl-L-homocysteine + Adenine (R00194, EC 3.2.2.9). Catalysed by adenosylhomocysteine nucleosidase: BGK56_07940.
Step 4: S-Ribosyl-L-homocysteine => L-Homocysteine. S-Ribosyl-L-homocysteine <=> (S)-4,5-Dihydroxypentane-2,3-dione + L-Homocysteine (R01291, EC 4.4.1.21). Catalysed by S-ribosylhomocysteine lyase: BGK56_08660.
Step 5: L-Homocysteine => L-Cystathionine. Reaction R10305.
Step 6: L-Cystathionine => L-Cysteine. Reaction R01001.

[Reaction sequence 20 (genes listed for only part of it)]
Step 1: D-Ribulose 5-phosphate + Formaldehyde <=> D-arabino-Hex-3-ulose 6-phosphate. Reaction R05338.
Step 2: D-arabino-Hex-3-ulose 6-phosphate <=> D-Fructose 6-phosphate. Reaction R05339.
Step 3: D-Fructose 6-phosphate <=> D-Fructose 1,6-bisphosphate. ATP + D-Fructose 6-phosphate <=> ADP + D-Fructose 1,6-bisphosphate (R00756, EC 2.7.1.11). Catalysed by 6-phosphofructokinase 1: BGK56_13925.
Step 4: D-Fructose 1,6-bisphosphate <=> D-Glyceraldehyde 3-phosphate. D-Fructose 1,6-bisphosphate <=> Glycerone phosphate + D-Glyceraldehyde 3-phosphate (R01068, EC 4.1.2.13). Catalysed by fructose-bisphosphate aldolase, class II: BGK56_09655; fructose-bisphosphate aldolase, class I: BGK56_04230.

[Further reactions]
  N-Acetyl-L-citrulline => L-Citrulline. N-Acetyl-L-citrulline + H2O <=> Acetate + L-Citrulline (R09107, EC 3.5.1.16). Catalysed by acetylornithine deacetylase: BGK56_14110.
  L-2-Amino-6-oxoheptanedioate => meso-2,6-Diaminoheptanedioate. meso-2,6-Diaminoheptanedioate + NADP+ + H2O <=> L-2-Amino-6-oxoheptanedioate + Ammonia + NADPH + H+ (R02755, EC 1.4.1.16). Catalysed by diaminopimelate dehydrogenase: BGK56_08125.
  L-Threonine => 2-Oxobutanoate. L-Threonine <=> 2-Oxobutanoate + Ammonia (R00996, EC 4.3.1.19). Catalysed by threonine dehydratase: BGK56_14530.
  Prephenate => L-Arogenate. Oxaloacetate + L-Arogenate <=> L-Aspartate + Prephenate (R01731, EC 2.6.1.57). Catalysed by aromatic-amino-acid transaminase: BGK56_11000.
  L-Arogenate => L-Phenylalanine. L-Arogenate <=> L-Phenylalanine + H2O + CO2 (R00691, EC 4.2.1.51). Catalysed by chorismate mutase / prephenate dehydratase: BGK56_08605.
  L-Serine + L-Homocysteine => L-Cystathionine. L-Serine + L-Homocysteine <=> L-Cystathionine + H2O (R01290, EC 4.2.1.22). Catalysed by cystathionine beta-synthase: BGK56_13330.
  D-Ribose 5-phosphate => 5-Phospho-alpha-D-ribose 1-diphosphate. ATP + D-Ribose 5-phosphate <=> AMP + 5-Phospho-alpha-D-ribose 1-diphosphate (R01049, EC 2.7.6.1). Catalysed by ribose-phosphate pyrophosphokinase: BGK56_02045.
  3-Methyl-2-oxobutanoic acid => alpha-Isopropylmalate. alpha-Isopropylmalate + CoA <=> Acetyl-CoA + 3-Methyl-2-oxobutanoic acid + H2O (R01213, EC 2.3.3.13). Catalysed by 2-isopropylmalate synthase: BGK56_07175.
  alpha-Isopropylmalate => (2R,3S)-3-Isopropylmalate. (2R,3S)-3-Isopropylmalate <=> alpha-Isopropylmalate (R10170, EC 4.2.1.33). Catalysed by 3-isopropylmalate/(R)-2-methylmalate dehydratase large subunit: BGK56_07185; 3-isopropylmalate/(R)-2-methylmalate dehydratase small subunit: BGK56_07190.
  (2R,3S)-3-Isopropylmalate => 4-Methyl-2-oxopentanoate. (2R,3S)-3-Isopropylmalate + NAD+ <=> 4-Methyl-2-oxopentanoate + CO2 + NADH + H+ (R10052, EC 1.1.1.85). Catalysed by 3-isopropylmalate dehydrogenase: BGK56_07180.
  L-Aspartate <=> Oxaloacetate. L-Aspartate + 2-Oxoglutarate <=> Oxaloacetate + L-Glutamate (R00355, EC 2.6.1.1). Catalysed by aspartate aminotransferase: BGK56_19550.
  L-Aspartate => L-Asparagine. ATP + L-Aspartate + Ammonia <=> AMP + Diphosphate + L-Asparagine (R00483, EC 6.3.1.1). Catalysed by aspartate--ammonia ligase: BGK56_13230.
  L-Glutamate => L-Glutamine. ATP + L-Glutamate + Ammonia <=> ADP + Orthophosphate + L-Glutamine (R00253, EC 6.3.1.2). Catalysed by glutamine synthetase: BGK56_12140.
  L-Glutamine => L-Glutamate. 2 L-Glutamate + NADP+ <=> L-Glutamine + 2-Oxoglutarate + NADPH + H+ (R00114, EC 1.4.1.13). Catalysed by glutamate synthase (NADPH) large chain: BGK56_16515; glutamate synthase (NADPH) small chain: BGK56_16510.
  L-Threonine <=> Glycine. L-Threonine <=> Glycine + Acetaldehyde (R00751, EC 4.1.2.48). Catalysed by threonine aldolase: BGK56_02940.
  Glycine <=> L-Serine. 5,10-Methylenetetrahydrofolate + Glycine + H2O <=> Tetrahydrofolate + L-Serine (R00945, EC 2.1.2.1). Catalysed by glycine hydroxymethyltransferase: BGK56_06395.
  L-Serine => Pyruvate. L-Serine <=> Pyruvate + Ammonia (R00220, EC 4.3.1.17, 4.3.1.19). Catalysed by L-serine dehydratase: BGK56_03855, BGK56_19175; threonine dehydratase: BGK56_14530.
  2-Oxoglutarate <=> L-Glutamate. L-Alanine + 2-Oxoglutarate <=> Pyruvate + L-Glutamate (R00258, EC 2.6.1.2). Catalysed by alanine-synthesizing transaminase: BGK56_05740.
  (S)-1-Pyrroline-5-carboxylate => L-Proline. L-Proline + NAD+ <=> (S)-1-Pyrroline-5-carboxylate + NADH + H+ (R01248, EC 1.5.1.2). Catalysed by pyrroline-5-carboxylate reductase: BGK56_08900.
  O-Phospho-L-serine => L-Cysteine. O-Phospho-L-serine + Hydrogen sulfide <=> L-Cysteine + Orthophosphate (R07274, EC 2.5.1.47). Catalysed by cysteine synthase: BGK56_06200.
  O-Acetyl-L-serine => S-Sulfo-L-cysteine. O-Acetyl-L-serine + Thiosulfate <=> S-Sulfo-L-cysteine + Acetate (R03132, EC 2.5.1.144). Catalysed by S-sulfo-L-cysteine synthase (O-acetyl-L-serine-dependent): BGK56_06220.
  L-Histidinol => L-Histidine. L-Histidinol + 2 NAD+ + H2O <=> L-Histidine + 2 NADH + 2 H+ (R01158, EC 1.1.1.23). Catalysed by histidinol dehydrogenase: BGK56_19135.
  L-Leucine <=> 4-Methyl-2-oxopentanoate. L-Leucine + 2-Oxoglutarate <=> 4-Methyl-2-oxopentanoate + L-Glutamate (R01090, EC 2.6.1.42). Catalysed by branched-chain amino acid aminotransferase: BGK56_14520.

Name of this pathway: Biosynthesis of amino acids - Providencia stuartii BE2467
KEGG pathway psta01230
Class: Pathway map

[Modules complete in this genome]
  Lysine biosynthesis, DAP dehydrogenase pathway, aspartate => lysine (M00526)
  Valine/isoleucine biosynthesis, pyruvate => valine / 2-oxobutanoate => isoleucine (M00019)
  Serine biosynthesis, glycerate-3P => serine (M00020)
  Cysteine biosynthesis, serine => cysteine (M00021)
  Tryptophan biosynthesis, chorismate => tryptophan (M00023)
  Phenylalanine biosynthesis, chorismate => phenylpyruvate => phenylalanine (M00024)
  Tyrosine biosynthesis, chorismate => HPP => tyrosine (M00025)
  Histidine biosynthesis, PRPP => histidine (M00026)
  Ornithine biosynthesis, glutamate => ornithine (M00028)
  Citrate cycle, first carbon oxidation, oxaloacetate => 2-oxoglutarate (M00010)
  Glycolysis, core module involving three-carbon compounds (M00002)
  PRPP biosynthesis, ribose-5P => PRPP (M00005)
  Pentose phosphate pathway, non-oxidative phase, fructose-6P => ribose-5P (M00007)
  Proline biosynthesis, glutamate => proline (M00015)
  Lysine biosynthesis, succinyl-DAP pathway, aspartate => lysine (M00016)
  Threonine biosynthesis, aspartate => homoserine => threonine (M00018)
  Isoleucine biosynthesis, threonine => 2-oxobutanoate => isoleucine (M00570)
  Leucine biosynthesis, 2-oxoisovalerate => 2-oxoisocaproate (M00432)
  Arginine biosynthesis, ornithine => arginine (M00844)
